One subsystem of model_pulcherrima_curado_C4a_todas (saranicolesousa/S4WC), a genome-scale metabolic model of an organism or community that the file does not name: 45 reactions and 6 genes.
The model file names no subsystems; reactions are grouped by the subsystem or pathway that their identifiers have in BiGG, VMH, KEGG or MetaCyc, so a group may be only a fragment of its pathway.

1. enoyl-CoA hydratase (4.2.1.-|2.3.1.-)
   (R)-3-hydroxy-decanoyl-[acp] + 2 H+ => H2O + (2E)-decenoyl-[acp]  (mitochondrion)
   KEGG R07764

2. enoyl-CoA hydratase (4.2.1.-|2.3.1.-)
   (R)-3-hydroxy-dodecanoyl-[acp] + 2 H+ => H2O + (2E)-dodecenoyl-[acp]  (cytosol)
   KEGG R07764

3. enoyl-CoA hydratase (4.2.1.-|2.3.1.-)
   (R)-3-hydroxy-palmitoyl-[acp] + 2 H+ => H2O + (2E)-hexadecenoyl-[acp]  (cytosol)
   KEGG R07764

4. enoyl-CoA hydratase (4.2.1.-|2.3.1.-)
   (R)-3-hydroxy-stearoyl-[acp] + 2 H+ => H2O + (2E)-octadecenoyl-[acp]  (cytosol)
   KEGG R07764

5. enoyl-CoA hydratase (4.2.1.-|2.3.1.-)
   (R)-3-hydroxy-stearoyl-[acp] + 2 H+ => H2O + (2E)-octadecenoyl-[acp]  (mitochondrion)
   KEGG R07764

6. enoyl-CoA hydratase (4.2.1.-|2.3.1.-)
   (R)-3-hydroxy-tetradecanoyl-[acp] + 4 H+ => H2O + (2E)-tetradecenoyl-[acp]  (cytosol)
   KEGG R07764

7. enoyl-CoA hydratase (4.2.1.-|2.3.1.-)
   (R)-3-hydroxy-tetradecanoyl-[acp] + 4 H+ => H2O + (2E)-tetradecenoyl-[acp]  (mitochondrion)
   KEGG R07764

8. acetyl-CoA:carbon-dioxide ligase (ADP-forming) (6.4.1.2), EC 6.3.4.14
   acetyl-CoA(4-) + ATP(4-) + hydrogencarbonate => ADP(3-) + H+ + malonyl-CoA(5-) + phosphate  (cytosol)
   Genes: QBM89180.1
   KEGG R00742

9. Malonyl-CoA:[acyl-carrier-protein] S-malonyltransferase (2.3.1.39|2.3.1.85|2.3.1.86|2.3.1.-)
   holo-[acp] + malonyl-CoA(5-) <=> coenzyme A(4-) + malonyl-[acp]  (cytosol)
   Genes: QBM90908.1
   KEGG R01626

10. acetyl-CoA:[acyl-carrier-protein] S-acetyltransferase (2.3.1.38), EC 2.3.1.85, 2.3.1.86, 2.3.1.-
   acyl-carrier protein + coenzyme A(4-) <=> acyl-CoA + holo-[acp]  (cytosol)
   Genes: QBM90908.1
   KEGG R01624

11. [acyl-carrier-protein] S-acetyltransferase (2.3.1.38), EC 2.3.1.85, 2.3.1.86, 2.3.1.-
   holo-[acp] + acetyl-CoA(4-) <=> acetyl-[acp] + coenzyme A(4-) + H+  (cytosol)
   Genes: QBM90908.1
   KEGG R01624

12. fatty-acyl-CoA synthase (2.3.1.41|2.3.1.85|2.3.1.86|2.3.1.179|2.3.1.-)
   acetyl-[acp] + H+ + malonyl-[acp] => holo-[acp] + acetoacetyl-[acp] + CO2  (cytosol)
   Genes: QBM87649.1 or QBM86190.1
   KEGG R04355

13. [acyl-carrier-protein] S-acyltransferase (3.1.38|2.3.1.85|2.3.1.86|2.3.1.-), EC 2.3.1.38
   butyryl-[acp] + coenzyme A(4-) <=> holo-[acp] + butyryl-CoA(4-)  (cytosol)
   Genes: QBM90908.1
   KEGG R01624

14. [acyl-carrier-protein] S-acyltransferase (2.3.1.38|2.3.1.39), EC 2.3.1.85, 2.3.1.86, 2.3.1.-
   decanoyl-[acp] + coenzyme A(4-) <=> holo-[acp] + decanoyl-CoA  (cytosol)
   Genes: QBM90908.1
   KEGG R01624

15. [acyl-carrier-protein] S-acyltransferase (2.3.1.38|2.3.1.39), EC 2.3.1.85, 2.3.1.86, 2.3.1.-
   dodecanoyl-[acp] + coenzyme A(4-) <=> holo-[acp] + dodecanoyl-CoA  (cytosol)
   Genes: QBM90908.1
   KEGG R01624

16. [acyl-carrier-protein] S-acyltransferase (2.3.1.38|2.3.1.39), EC 2.3.1.85, 2.3.1.86, 2.3.1.-
   palmitoyl-[acp] + coenzyme A(4-) <=> holo-[acp] + palmitoyl-CoA(4-)  (cytosol)
   Genes: QBM90908.1
   KEGG R01624

17. [acyl-carrier-protein] S-acyltransferase (2.3.1.38|2.3.1.39), EC 2.3.1.85, 2.3.1.86, 2.3.1.-
   hexanoyl-[acp] + coenzyme A(4-) <=> holo-[acp] + hexanoyl-CoA(4-)  (cytosol)
   Genes: QBM90908.1
   KEGG R01624

18. [acyl-carrier-protein] S-acyltransferase (2.3.1.38|2.3.1.39), EC 2.3.1.85, 2.3.1.86, 2.3.1.-
   octanoyl-[acp] + coenzyme A(4-) <=> holo-[acp] + octanoyl-CoA(4-)  (cytosol)
   Genes: QBM90908.1
   KEGG R01624

19. [acyl-carrier-protein] S-acyltransferase (2.3.1.38|2.3.1.39), EC 2.3.1.85, 2.3.1.86, 2.3.1.-
   stearoyl-[acp] + coenzyme A(4-) <=> holo-[acp] + stearoyl-CoA(4-)  (cytosol)
   Genes: QBM90908.1
   KEGG R01624

20. [acyl-carrier-protein] S-acyltransferase (2.3.1.38|2.3.1.39), EC 2.3.1.85, 2.3.1.86, 2.3.1.-
   tetradecanoyl-[acp] + coenzyme A(4-) <=> holo-[acp] + myristoyl-CoA(4-)  (cytosol)
   Genes: QBM90908.1
   KEGG R01624

21. 3-oxoacyl-[acyl-carrier-protein] reductase (1.1.1.100)
   acetoacetyl-[acp] + NADPH(4-) => (R)-3-hydroxy-butanoyl-[acp] + NADP(3-)  (cytosol)
   Genes: QBM89762.1 or QBM89899.1
   KEGG R04533

22. Decanoyl-[acyl-carrier protein]:malonyl-[acyl-carrier-protein] C-acyltransferase (decarboxylating) (2.3.1.41), EC 2.3.1.85, 2.3.1.86, 2.3.1.179, 2.3.1.-
   decanoyl-[acp] + malonyl-[acp] => 3-oxo-dodecanoyl-[acp] + holo-[acp] + CO2 + H+  (cytosol)
   Genes: QBM87649.1 or QBM86190.1
   KEGG R04963

23. dodecanoyl-[acyl-carrier-protein]:malonyl-[acyl-carrier-protein] C-acyltransferase (decarboxylating) (2.3.1.41), EC 2.3.1.85, 2.3.1.86, 2.3.1.179, 2.3.1.-
   dodecanoyl-[acp] + malonyl-[acp] => 3-oxo-tetradecanoyl-[acp] + holo-[acp] + CO2 + 3 H+  (cytosol)
   Genes: QBM87649.1 or QBM86190.1
   KEGG R04726

24. butyryl-[acyl-carrier protein]:malonyl-[acyl-carrier-protein] C-acyltransferase (decarboxylating) (2.3.1.41), EC 2.3.1.85, 2.3.1.86, 2.3.1.179, 2.3.1.-
   butyryl-[acp] + malonyl-[acp] + H+ => 3-oxo-hexanoyl-[acp] + holo-[acp] + CO2  (cytosol)
   Genes: QBM87649.1 or QBM86190.1
   KEGG R04952

25. Tetradecanoyl-[acyl-carrier protein]:malonyl-[acyl-carrier-protein] C-acyltransferase (decarboxylating) (2.3.1.86), EC 2.3.1.41, 2.3.1.85, 2.3.1.179, 2.3.1.-
   tetradecanoyl-[acp] + malonyl-[acp] + H+ => 3-oxo-hexadecanoyl-[acp] + holo-[acp] + CO2  (cytosol)
   Genes: QBM87649.1 or QBM86190.1
   KEGG R04968

26. acetyl-CoA:carbon-dioxide ligase (ADP-forming) (6.4.1.2), EC 6.3.4.14
   acetyl-CoA(4-) + ATP(4-) + hydrogencarbonate => ADP(3-) + H+ + malonyl-CoA(5-) + phosphate  (mitochondrion)
   Genes: QBM89180.1
   KEGG R00742

27. Malonyl-CoA:[acyl-carrier-protein] S-malonyltransferase (2.3.1.39|2.3.1.85|2.3.1.86|2.3.1.-)
   holo-[acp] + malonyl-CoA(5-) <=> coenzyme A(4-) + malonyl-[acp]  (mitochondrion)
   Genes: QBM90908.1
   KEGG R01626

28. [acyl-carrier-protein] S-acetyltransferase (2.3.1.38), EC 2.3.1.85, 2.3.1.86, 2.3.1.-
   holo-[acp] + acetyl-CoA(4-) <=> acetyl-[acp] + coenzyme A(4-) + H+  (mitochondrion)
   Genes: QBM90908.1
   KEGG R01624

29. fatty-acyl-CoA synthase (2.3.1.41|2.3.1.85|2.3.1.86|2.3.1.179|2.3.1.-)
   acetyl-[acp] + H+ + malonyl-[acp] => holo-[acp] + acetoacetyl-[acp] + CO2  (mitochondrion)
   Genes: QBM87649.1 or QBM86190.1
   KEGG R04355

30. [acyl-carrier-protein] S-acyltransferase (3.1.38|2.3.1.85|2.3.1.86|2.3.1.-), EC 2.3.1.38
   butyryl-[acp] + coenzyme A(4-) <=> holo-[acp] + butyryl-CoA(4-)  (mitochondrion)
   Genes: QBM90908.1
   KEGG R01624

31. [acyl-carrier-protein] S-acyltransferase (2.3.1.38|2.3.1.39), EC 2.3.1.85, 2.3.1.86, 2.3.1.-
   decanoyl-[acp] + coenzyme A(4-) <=> holo-[acp] + decanoyl-CoA  (mitochondrion)
   Genes: QBM90908.1
   KEGG R01624

32. [acyl-carrier-protein] S-acyltransferase (2.3.1.38|2.3.1.39), EC 2.3.1.85, 2.3.1.86, 2.3.1.-
   dodecanoyl-[acp] + coenzyme A(4-) <=> holo-[acp] + dodecanoyl-CoA  (mitochondrion)
   Genes: QBM90908.1
   KEGG R01624

33. [acyl-carrier-protein] S-acyltransferase (2.3.1.38|2.3.1.39), EC 2.3.1.85, 2.3.1.86, 2.3.1.-
   palmitoyl-[acp] + coenzyme A(4-) <=> holo-[acp] + palmitoyl-CoA(4-)  (mitochondrion)
   Genes: QBM90908.1
   KEGG R01624

34. [acyl-carrier-protein] S-acyltransferase (2.3.1.38|2.3.1.39), EC 2.3.1.85, 2.3.1.86, 2.3.1.-
   hexanoyl-[acp] + coenzyme A(4-) <=> holo-[acp] + hexanoyl-CoA(4-)  (mitochondrion)
   Genes: QBM90908.1
   KEGG R01624

35. [acyl-carrier-protein] S-acyltransferase (2.3.1.38|2.3.1.39), EC 2.3.1.85, 2.3.1.86, 2.3.1.-
   octanoyl-[acp] + coenzyme A(4-) <=> holo-[acp] + octanoyl-CoA(4-)  (mitochondrion)
   Genes: QBM90908.1
   KEGG R01624

36. [acyl-carrier-protein] S-acyltransferase (2.3.1.38|2.3.1.39), EC 2.3.1.85, 2.3.1.86, 2.3.1.-
   stearoyl-[acp] + coenzyme A(4-) <=> holo-[acp] + stearoyl-CoA(4-)  (mitochondrion)
   Genes: QBM90908.1
   KEGG R01624

37. [acyl-carrier-protein] S-acyltransferase (2.3.1.38|2.3.1.39), EC 2.3.1.85, 2.3.1.86, 2.3.1.-
   tetradecanoyl-[acp] + coenzyme A(4-) <=> holo-[acp] + myristoyl-CoA(4-)  (mitochondrion)
   Genes: QBM90908.1
   KEGG R01624

38. 3-oxoacyl-[acyl-carrier-protein] reductase (1.1.1.100)
   acetoacetyl-[acp] + NADPH(4-) => (R)-3-hydroxy-butanoyl-[acp] + NADP(3-)  (mitochondrion)
   Genes: QBM89762.1 or QBM89899.1
   KEGG R04533

39. dodecanoyl-[acyl-carrier-protein]:malonyl-[acyl-carrier-protein] C-acyltransferase (decarboxylating) (2.3.1.41), EC 2.3.1.85, 2.3.1.86, 2.3.1.179, 2.3.1.-
   dodecanoyl-[acp] + malonyl-[acp] => 3-oxo-tetradecanoyl-[acp] + holo-[acp] + CO2 + 3 H+  (mitochondrion)
   Genes: QBM87649.1 or QBM86190.1
   KEGG R04726

40. butyryl-[acyl-carrier protein]:malonyl-[acyl-carrier-protein] C-acyltransferase (decarboxylating) (2.3.1.41), EC 2.3.1.85, 2.3.1.86, 2.3.1.179, 2.3.1.-
   butyryl-[acp] + malonyl-[acp] + H+ => 3-oxo-hexanoyl-[acp] + holo-[acp] + CO2  (mitochondrion)
   Genes: QBM87649.1 or QBM86190.1
   KEGG R04952

41. Decanoyl-[acyl-carrier protein]:malonyl-[acyl-carrier-protein] C-acyltransferase (decarboxylating) (2.3.1.41), EC 2.3.1.85, 2.3.1.86, 2.3.1.179, 2.3.1.-
   decanoyl-[acp] + malonyl-[acp] => 3-oxo-dodecanoyl-[acp] + holo-[acp] + CO2 + H+  (mitochondrion)
   Genes: QBM87649.1 or QBM86190.1
   KEGG R04963

42. Tetradecanoyl-[acyl-carrier protein]:malonyl-[acyl-carrier-protein] C-acyltransferase (decarboxylating) (2.3.1.86)_0_0_1_0_0_0_0_1_0_0_0_0_1_0_0_0_0_1_0_0_0_0_1_0_0, EC 2.3.1.41, 2.3.1.85, 2.3.1.179, 2.3.1.-
   tetradecanoyl-[acp] + malonyl-[acp] + H+ => 3-oxo-hexadecanoyl-[acp] + holo-[acp] + CO2  (mitochondrion)
   Genes: QBM87649.1 or QBM86190.1
   KEGG R04968

43. enoyl-CoA hydratase (4.2.1.-|2.3.1.-)
   (R)-3-hydroxy-dodecanoyl-[acp] + 2 H+ => H2O + (2E)-dodecenoyl-[acp]  (mitochondrion)
   KEGG R07764

44. enoyl-CoA hydratase (4.2.1.-|2.3.1.-)_0_0_1_0_0_0_0_1_0_0_0_0_1_0_0_0_0_1_0_0_0_0_1_0_0
   (R)-3-hydroxy-palmitoyl-[acp] + 2 H+ => (2E)-hexadecenoyl-[acp] + H2O  (mitochondrion)
   KEGG R07764

45. enoyl-CoA hydratase (4.2.1.-|2.3.1.-)_0_0_0_0_1_0_0_0_0_1_0_0_0_0_1_0_0_0_0_1_0_0_0_0_1
   (R)-3-hydroxy-decanoyl-[acp] + 2 H+ => (2E)-decenoyl-[acp] + H2O  (cytosol)
   KEGG R07764

Subsystem: Fatty acid biosynthesis